Propanoate metabolism - Candidatus Nitrosopumilus sp. SW
KEGG pathway niw00640
Organism: Candidatus Nitrosopumilus sp. SW (Prokaryotes > Archaea > Nitrososphaerota > Nitrosopumilus)
Derived from the reference map by orthology, which does not show that the pathway is active here.
Class: Metabolism > Carbohydrate metabolism

Propanoyl-CoA metabolism, propanoyl-CoA => succinyl-CoA (module M00741, partly present)
(1) Propanoyl-CoA => (S)-Methylmalonyl-CoA. Reaction R01859. No gene is listed for this step.
(2) (S)-Methylmalonyl-CoA <=> (R)-Methylmalonyl-CoA. (R)-Methylmalonyl-CoA <=> (S)-Methylmalonyl-CoA (R02765, EC 5.1.99.1). Catalysed by methylmalonyl-CoA/ethylmalonyl-CoA epimerase: mce (Nisw_08785).
(3) (R)-Methylmalonyl-CoA <=> Succinyl-CoA (R00833, EC 5.4.99.2). Catalysed by methylmalonyl-CoA mutase, N-terminal domain: Nisw_08780; methylmalonyl-CoA mutase, C-terminal domain: Nisw_08760.

Further reactions
  Oxaloacetate + Propanoyl-CoA <=> 2-Methylcitrate. 2-Methylcitrate + CoA <=> Propanoyl-CoA + Oxaloacetate + H2O (R00931, EC 2.3.3.5). Catalysed by 2-methylcitrate synthase: Nisw_07970.
  (Z)-But-2-ene-1,2,3-tricarboxylate <=> (2S,3R)-3-Hydroxybutane-1,2,3-tricarboxylate. (2S,3R)-3-Hydroxybutane-1,2,3-tricarboxylate <=> (Z)-But-2-ene-1,2,3-tricarboxylate + H2O (R04425, EC 4.2.1.99). Catalysed by aconitate hydratase A / 2-methylisocitrate dehydratase: Nisw_06550.
  Propanoyl-CoA <=> Propionyladenylate. Propionyladenylate + CoA <=> AMP + Propanoyl-CoA (R00926, EC 6.2.1.1). Catalysed by acetyl-CoA synthetase: Nisw_00410, acs (Nisw_01305).
  Propionyladenylate <=> Propanoate. ATP + Propanoate <=> Diphosphate + Propionyladenylate (R01354, EC 6.2.1.1). Catalysed by acetyl-CoA synthetase: Nisw_00410, acs.
  Succinate <=> Succinyl-CoA. ATP + Succinate + CoA <=> ADP + Orthophosphate + Succinyl-CoA (R00405, EC 6.2.1.5). Catalysed by succinyl-CoA synthetase alpha subunit: Nisw_07840; succinyl-CoA synthetase beta subunit: Nisw_07845.
